KBase model GCF_000525655.1: Biotin metabolism
Organism: Corynebacterium falsenii DSM 44353
3 reactions and 3 genes.
The model file names no subsystems; reactions are grouped by the subsystem or pathway that their identifiers have in BiGG, VMH, KEGG or MetaCyc, so a group may be only a fragment of its pathway.

reaction | equation | compartment | EC | gene rule | PMID
6-Carboxyhexanoyl-CoA:L-alanine C-carboxyhexanoyltransferase (decarboxylating) | L-Alanine + H+ + Pimeloyl-CoA -> CoA + CO2 + 8-Amino-7-oxononanoate | cytosol | 2.3.1.47 | BI88_RS00625 | -
S-Adenosyl-L-methionine:8-amino-7-oxononanoate aminotransferase | S-Adenosyl-L-methionine + 8-Amino-7-oxononanoate <-> 7-8-Diaminononanoate + S-Adenosyl-4-methylthio-2-oxobutanoate | cytosol | 2.6.1.62 | BI88_RS00615 | -
7,8-Diaminononanoate:carbon-dioxide cyclo-ligase | ATP + CO2 + 7-8-Diaminononanoate -> ADP + Phosphate + 3 H+ + Dethiobiotin | cytosol | 6.3.3.3 | BI88_RS00620 | -